AGORA2 Salmonella enterica subsp enterica serovar Typhi str BL196: Nucleotide salvage pathway
Organism: Salmonella enterica subsp enterica serovar Typhi str BL196
4 reactions and 6 genes.

1. Adenine Phosphoribosyltransferase (ADPT), EC 2.4.2.7, 2.4.2.8
   Adenine + 5-Phospho-alpha-D-ribose 1-diphosphate → AMP + Diphosphate  (cytosol)
   Genes: STBL196_RS0114640 or WP_000127348.1
   Rhea 16612; KEGG R00190; MetaNetX MNXR95482

2. Guanine Phosphoribosyltransferase (GUAPRT), EC 2.4.2.22, 2.4.2.7, 2.4.2.8
   Guanine + 5-Phospho-alpha-D-ribose 1-diphosphate → GMP + Diphosphate  (cytosol)
   Genes: STBL196_RS0118755 or STBL196_RS0101390
   Rhea 25427; KEGG R01229; MetaNetX MNXR100409

3. Hypoxanthine Phosphoribosyltransferase (Hypoxanthine) (HXPRT), EC 2.4.2.8
   Hypoxanthine + 5-Phospho-alpha-D-ribose 1-diphosphate → IMP + Diphosphate  (cytosol)
   Genes: STBL196_RS0118755
   Rhea 17976; KEGG R01132; MetaNetX MNXR100752

4. uracil phosphoribosyltransferase (UPPRT), EC 2.4.2.9
   5-Phospho-alpha-D-ribose 1-diphosphate + uracil → Diphosphate + UMP  (cytosol)
   Genes: (STBL196_RS0107570 or WP_000706208.1) and unknown gene
   KEGG R00966; MetaNetX MNXR105142

Genes: STBL196_RS0114640, WP_000127348.1, STBL196_RS0118755, STBL196_RS0101390, STBL196_RS0107570, WP_000706208.1